One subsystem of complete metabolite info (LewisLabUCSD/celegans_reconciliation), a genome-scale metabolic model of an organism or community that the file does not name: 11 reactions and 52 genes.

1. ATP:D-glucosamine 6-phosphotransferase
   ATP [cytosol] + D-Glucosamine [cytosol] -> ADP [nucleus] + H+ [mitochondrion] + D-Glucosamine 6-phosphate [extracellular space]
   Genes: F14B4.2 or H25P06.1 or Y77E11A.1

2. D-glucosamine-6-phosphate aminohydrolase (ketol isomerizing)
   H2O [cytosol] + D-Glucosamine 6-phosphate [extracellular space] -> D-Fructose 6-phosphate [nucleus] + Ammonium [cytosol]
   Genes: T03F6.3

3. acetyl-CoA:D-glucosamine-6-phosphate N-acetyltransferase
   Acetyl-CoA [cytosol] + D-Glucosamine 6-phosphate [extracellular space] -> H+ [mitochondrion] + CoA [nucleus] + N-Acetyl-D-glucosamine 6-phosphate [cytosol]
   Genes: gna-1 or gna-2

4. N-Acetyl-D-glucosamine-6-phosphate amidohydrolase
   H2O [cytosol] + N-Acetyl-D-glucosamine 6-phosphate [cytosol] -> Acetate [cytosol] + D-Glucosamine 6-phosphate [extracellular space]
   Genes: F59B2.3

5. N-Acetyl-D-glucosamine 1-phosphate 1,6-phosphomutase
   N-Acetyl-D-glucosamine 6-phosphate <-> N-Acetyl-D-glucosamine 1-phosphate  (cytosol)
   Genes: F21D5.1

6. UTP:N-acetyl-alpha-D-glucosamine-1-phosphate uridylyltransferase
   H+ [mitochondrion] + UTP [cytosol] + N-Acetyl-D-glucosamine 1-phosphate [cytosol] <-> Diphosphate [cytosol] + UDP-N-acetyl-D-glucosamine [nucleus]
   Genes: C36A4.4 or K06B9.2

7. UDP-N-acetyl-D-glucosamine:chitin 4-beta-N-acetylglucosaminyl-transferase
   UDP-N-acetyl-D-glucosamine [nucleus] -> H+ [mitochondrion] + UDP [cytosol] + Chitin (monomer) [cytosol]
   Genes: chs-1 or chs-2

8. [1,4-(N-Acetyl-beta-D-glucosaminyl)]n glycanohydrolase
   H2O + Chitin (monomer) -> N-Acetyl-D-glucosamine  (cytosol)
   Genes: C08B6.4 or C45E5.3 or R09D1.14 or R10D12.15 or T05H4.7 or T19H5.6 or T26F2.1 or chil-1 or chil-11 or chil-12 or chil-13 or chil-15 or chil-16 or chil-17 or chil-18 or chil-19 or chil-2 or chil-20 or chil-21 or chil-22 or chil-23 or chil-24 or chil-25 or chil-27 or chil-28 or chil-3 or chil-4 or chil-5 or chil-6 or chil-7 or chil-8 or chil-9 or cht-1 or cht-2 or cht-4 or lmd-4 or lmd-5

9. ATP:N-acetyl-D-glucosamine 6-phosphotransferase
   ATP [cytosol] + N-Acetyl-D-glucosamine [cytosol] -> ADP [nucleus] + H+ [mitochondrion] + N-Acetyl-D-glucosamine 6-phosphate [cytosol]
   Genes: W06B4.2

10. UDP-glucose 4,6-hydro-lyase (UDP-4-dehydro-6-deoxy-D-glucose-forming)
   UDPglucose [mitochondrion] -> H2O [cytosol] + UDP-4-keto-6-deoxy-D-glucose [cytosol]
   Genes: C01F1.3

11. UDP-D-xylose demand
   UDP-4-keto-6-deoxy-D-glucose ->  (cytosol)
   Genes: NA

Genes: T03F6.3, F14B4.2, H25P06.1, Y77E11A.1, gna-1, gna-2, F59B2.3, W06B4.2, C01F1.3, chs-1, chs-2, C36A4.4, K06B9.2, F21D5.1, C08B6.4, C45E5.3, R09D1.14, R10D12.15, T05H4.7, T19H5.6, T26F2.1, chil-1, chil-11, chil-12, chil-13, chil-15, chil-16, chil-17, chil-18, chil-19, chil-2, chil-20, chil-21, chil-22, chil-23, chil-24, chil-25, chil-27, chil-28, chil-3, chil-4, chil-5, chil-6, chil-7, chil-8, chil-9, cht-1, cht-2, cht-4, lmd-4, lmd-5, NA

Subsystem: Amino sugar and nucleotide sugar metabolism